v4.1.2 (Halion1/dFBA-Y.lipo): Riboflavin metabolism
Organism: Yarrowia lipolytica
12 reactions and 9 genes.

1. 3,4-dihydroxy-2-butanone-4-phosphate synthase, EC 4.1.99.12
   D-ribulose 5-phosphate => 2-hydroxy-3-oxobutyl phosphate + formate + H+  (cytoplasm)
   Genes: YALI0B08965g
   Evidence: PMID 12595523
   Note: Reaction included due to orthology and bidirectional BLAST with S. cerevisiae gene, added by getModelFromHomology

2. riboflavin synthase, EC 2.5.1.78
   2-hydroxy-3-oxobutyl phosphate + 5-amino-6-(D-ribitylamino)uracil => 6,7-dimethyl-8-(1-D-ribityl)lumazine + 2 H2O + phosphate  (cytoplasm)
   Genes: YALI0A12045g
   Note: Reaction included due to orthology with S. cerevisiae gene, added by getModelFromHomology

3. riboflavin synthase, EC 2.5.1.9
   2 6,7-dimethyl-8-(1-D-ribityl)lumazine => 5-amino-6-(D-ribitylamino)uracil + riboflavin  (cytoplasm)
   Genes: YALI0C01111g
   Note: Reaction included due to orthology and bidirectional BLAST with S. cerevisiae gene, added by getModelFromHomology

4. riboflavin kinase, EC 2.7.1.26
   ATP + riboflavin => ADP + FMN + H+  (cytoplasm)
   Genes: YALI0B01826g
   Note: Reaction included due to orthology with S. cerevisiae gene, added by getModelFromHomology

5. FMN adenylyltransferase, EC 2.7.7.2
   ATP + FMN + H+ => diphosphate + FAD  (cytoplasm)
   Genes: YALI0D25564g
   Note: Reaction included due to orthology with S. cerevisiae gene, added by getModelFromHomology

6. acid phosphatase (secreted), EC 3.1.3.2
   H2O + FMN => phosphate + riboflavin  (extracellular)
   Genes: YALI0C06930g
   Evidence: PMID 13405892
   Note: Reaction curated in iYali4.0

7. GTP cyclohydrolase II, EC 3.5.4.25
   GTP + 3 H2O => 2,5-diamino-4-hydroxy-6-(5-phosphoribosylamino)pyrimidine + diphosphate + formate + 2 H+  (cytoplasm)
   Genes: YALI0E02288g
   Note: Reaction included due to orthology and bidirectional BLAST with S. cerevisiae gene, added by getModelFromHomology

8. 2,5-diamino-6-ribosylamino-4(3H)-pyrimidinone 5'-phosphate reductase (NADPH), EC 1.1.1.302
   2,5-diamino-4-hydroxy-6-(5-phosphoribosylamino)pyrimidine + H+ + NADPH => 2,5-diamino-6-(5-phosphono)ribitylamino-4(3H)-pyrimidinone + NADP(+)  (cytoplasm)
   Genes: YALI0D06501g
   Evidence: PMID 9068650
   Note: Reaction included due to orthology and bidirectional BLAST with S. cerevisiae gene, added by getModelFromHomology

9. 2,5-diamino-6-ribitylamino-4(3H)-pyrimidinone 5'-phosphate deaminase, EC 3.5.4.26, 5.4.99.28
   2,5-diamino-6-(5-phosphono)ribitylamino-4(3H)-pyrimidinone + H+ + H2O => 5-amino-6-(5-phosphoribitylamino)uracil + ammonium  (cytoplasm)
   Genes: YALI0F12199g
   Evidence: PMID 9068650
   Note: Reaction included due to orthology and bidirectional BLAST with S. cerevisiae gene, added by getModelFromHomology

10. riboflavin kinase, EC 2.7.1.26
   ATP + riboflavin => ADP + FMN + H+  (mitochondrion)
   Genes: YALI0B01826g
   Note: Reaction included due to orthology with S. cerevisiae gene, added by getModelFromHomology

11. thiamin diphosphatase, EC 3.1.3.2
   2 H2O + TDP => H+ + 2 phosphate + thiamine  (extracellular)
   Genes: YALI0C06930g
   Note: Reaction curated in iYali4.0

12. thiamin phosphatase, EC 3.1.3.2
   H2O + TMP => phosphate + thiamine  (extracellular)
   Genes: YALI0C06930g
   Note: Reaction curated in iYali4.0